Cysteine and methionine metabolism - Methylomonas sp. LL1
KEGG pathway mell00270
Organism: Methylomonas sp. LL1 (Prokaryotes > Bacteria > other Gammaproteobacteria > Methylomonas)
The steps and any description are KEGG's general ones. This genome's genes are matched to them by orthology.
Class: Metabolism > Amino acid metabolism

Cysteine and methionine are sulfur-containing amino acids. Cysteine is synthesized from serine through different pathways in different organism groups. In bacteria and plants, cysteine is converted from serine (via acetylserine) by transfer of hydrogen sulfide. In animals, methionine-derived homocysteine is used as sulfur source and its condensation product with serine (cystathionine) is converted to cysteine. Cysteine is metabolized to pyruvate in multiple routes. Methionine is an essential amino acid, which animals cannot synthesize. In bacteria and plants, methionine is synthesized from aspartate. S-Adenosylmethionine (SAM), synthesized from methionine and ATP, is a methyl group donor in many important transfer reactions including DNA methylation for regulation of gene expression. SAM may also be used to regenerate methionine in the methionine salvage pathway.

## Cysteine biosynthesis, serine => cysteine (module M00021, complete in this genome)
(1) L-Serine <=> O-Acetyl-L-serine. L-Serine + Acetyl-CoA <=> O-Acetyl-L-serine + CoA (R00586, EC 2.3.1.30). Catalysed by serine O-acetyltransferase: cysE (IVG45_01245), cysE (IVG45_07490), IVG45_07865.
(2) O-Acetyl-L-serine + Hydrogen sulfide => L-Cysteine. O-Acetyl-L-serine + Hydrogen sulfide <=> L-Cysteine + Acetate (R00897, EC 2.5.1.47). Catalysed by cysteine synthase: cysK (IVG45_06655), cysK (IVG45_07860), cysK (IVG45_18010).

## Methionine salvage pathway (module M00034, partly present)
(1) L-Methionine => S-Adenosyl-L-methionine. Orthophosphate + Diphosphate + S-Adenosyl-L-methionine <=> ATP + L-Methionine + H2O (R00177, EC 2.5.1.6). Catalysed by S-adenosylmethionine synthetase: IVG45_20270.
(2) S-Adenosyl-L-methionine => S-Adenosylmethioninamine. S-Adenosyl-L-methionine + H+ <=> S-Adenosylmethioninamine + CO2 (R00178, EC 4.1.1.50). Catalysed by S-adenosylmethionine decarboxylase: speD (IVG45_16570).
(3) S-Adenosylmethioninamine => 5'-Methylthioadenosine. S-Adenosylmethioninamine + Putrescine <=> 5'-Methylthioadenosine + Spermidine (R01920, EC 2.5.1.16). Catalysed by spermidine synthase: IVG45_02935, speE (IVG45_16105).
(4) 5'-Methylthioadenosine => 5-Methylthio-D-ribose. Reaction R01401. No gene is listed for this step.
(5) 5-Methylthio-D-ribose => S-Methyl-5-thio-D-ribose 1-phosphate. Reaction R04143. No gene is listed for this step.
  Alternative to steps 4-5: 5'-Methylthioadenosine => S-Methyl-5-thio-D-ribose 1-phosphate. 5'-Methylthioadenosine + Orthophosphate <=> Adenine + S-Methyl-5-thio-D-ribose 1-phosphate (R01402, EC 2.4.2.28). Catalysed by purine-nucleoside/S-methyl-5'-thioadenosine phosphorylase / adenosine deaminase: pgeF (IVG45_16755).
(6) S-Methyl-5-thio-D-ribose 1-phosphate <=> S-Methyl-5-thio-D-ribulose 1-phosphate (R04420, EC 5.3.1.23). Catalysed by methylthioribose-1-phosphate isomerase: mtnA (IVG45_07975).
(7) S-Methyl-5-thio-D-ribulose 1-phosphate => 2,3-Diketo-5-methylthiopentyl-1-phosphate. S-Methyl-5-thio-D-ribulose 1-phosphate <=> 2,3-Diketo-5-methylthiopentyl-1-phosphate + H2O (R07392, EC 4.2.1.109). Catalysed by methylthioribulose-1-phosphate dehydratase: IVG45_15750.
(8) 2,3-Diketo-5-methylthiopentyl-1-phosphate => 2-Hydroxy-3-keto-5-methylthiopentenyl-1-phosphate. Reaction R07393. No gene is listed for this step.
(9) 2-Hydroxy-3-keto-5-methylthiopentenyl-1-phosphate => 1,2-Dihydroxy-5-(methylthio)pent-1-en-3-one. Reaction R07394. No gene is listed for this step.
  Alternative to steps 8-9: 2,3-Diketo-5-methylthiopentyl-1-phosphate => 1,2-Dihydroxy-5-(methylthio)pent-1-en-3-one. 2,3-Diketo-5-methylthiopentyl-1-phosphate + H2O <=> 1,2-Dihydroxy-5-(methylthio)pent-1-en-3-one + Orthophosphate (R07395, EC 3.1.3.77). Catalysed by enolase-phosphatase E1: mtnC (IVG45_15760).
(10) 1,2-Dihydroxy-5-(methylthio)pent-1-en-3-one => 4-Methylthio-2-oxobutanoic acid. 1,2-Dihydroxy-5-(methylthio)pent-1-en-3-one + Oxygen <=> 4-Methylthio-2-oxobutanoic acid + Formate (R07364, EC 1.13.11.54). Catalysed by 1,2-dihydroxy-3-keto-5-methylthiopentene dioxygenase: IVG45_15755.
(11) 4-Methylthio-2-oxobutanoic acid => L-Methionine. Reaction R07396 or R12507. No gene is listed for this step.

## Methionine biosynthesis, aspartate => homoserine => methionine (module M00017, partly present)
(1) L-Aspartate => 4-Phospho-L-aspartate. ATP + L-Aspartate <=> ADP + 4-Phospho-L-aspartate (R00480, EC 2.7.2.4). Catalysed by aspartate kinase: IVG45_17995.
(2) 4-Phospho-L-aspartate => L-Aspartate 4-semialdehyde. L-Aspartate 4-semialdehyde + Orthophosphate + NADP+ <=> 4-Phospho-L-aspartate + NADPH + H+ (R02291, EC 1.2.1.11). Catalysed by aspartate-semialdehyde dehydrogenase: IVG45_15095.
(3) L-Aspartate 4-semialdehyde <=> L-Homoserine. L-Homoserine + NAD+ <=> L-Aspartate 4-semialdehyde + NADH + H+ (R01773, EC 1.1.1.3). Catalysed by homoserine dehydrogenase: IVG45_04710. Alternatively: L-Homoserine + NADP+ <=> L-Aspartate 4-semialdehyde + NADPH + H+ (R01775, EC 1.1.1.3). Catalysed by homoserine dehydrogenase: IVG45_04710.
(4) L-Homoserine <=> O-Succinyl-L-homoserine. Succinyl-CoA + L-Homoserine <=> CoA + O-Succinyl-L-homoserine (R01777, EC 2.3.1.46). Catalysed by homoserine O-succinyltransferase/O-acetyltransferase: IVG45_13215.
(5) O-Succinyl-L-homoserine => L-Cystathionine. Reaction R03260. No gene is listed for this step.
(6) From the product of step 3: L-Homoserine => O-Phospho-L-homoserine. Reaction R01771. No gene is listed for this step.
(7) O-Phospho-L-homoserine => L-Cystathionine. Reaction R13363. No gene is listed for this step.
(8) L-Cystathionine => L-Homocysteine. Reaction R01286. No gene is listed for this step.
(9) L-Homocysteine => L-Methionine. 5-Methyltetrahydrofolate + L-Homocysteine <=> Tetrahydrofolate + L-Methionine (R00946, EC 2.1.1.13). Catalysed by 5-methyltetrahydrofolate--homocysteine methyltransferase: metH (IVG45_16035).

## Methionine degradation (module M00035, partly present)
(1) L-Methionine => S-Adenosyl-L-methionine. Reaction R00177 (IVG45_20270), as in step 1 of module M00034.
(2) S-Adenosyl-L-methionine => S-Adenosyl-L-homocysteine. S-Adenosyl-L-methionine + DNA cytosine <=> S-Adenosyl-L-homocysteine + 5-Methylcytosine in DNA (R04858, EC 2.1.1.37). Catalysed by DNA (cytosine-5)-methyltransferase 1: IVG45_16435.
(3) S-Adenosyl-L-homocysteine => L-Homocysteine. S-Adenosyl-L-homocysteine + H2O <=> Adenosine + L-Homocysteine (R00192, EC 3.13.2.1). Catalysed by adenosylhomocysteinase: IVG45_20275.
(4) L-Serine + L-Homocysteine => L-Cystathionine. Reaction R01290. No gene is listed for this step.

## Further reactions
  5'-Methylthioadenosine => 5'-S-Methyl-5'-thioinosine. 5'-Methylthioadenosine + H2O <=> 5'-S-Methyl-5'-thioinosine + Ammonia (R09660, EC 3.5.4.31). Catalysed by 5-methylthioadenosine/S-adenosylhomocysteine deaminase: IVG45_07970.
  5'-S-Methyl-5'-thioinosine => S-Methyl-5-thio-D-ribose 1-phosphate. 5'-S-Methyl-5'-thioinosine + Orthophosphate <=> Hypoxanthine + S-Methyl-5-thio-D-ribose 1-phosphate (R09668, EC 2.4.2.44). Catalysed by 5'-methylthioinosine phosphorylase: IVG45_02795.
  1,2-Dihydroxy-5-(methylthio)pent-1-en-3-one => 3-(Methylthio)propanoate. 1,2-Dihydroxy-5-(methylthio)pent-1-en-3-one + Oxygen <=> 3-(Methylthio)propanoate + Formate + CO (R07363, EC 1.13.11.53). Catalysed by 1,2-dihydroxy-3-keto-5-methylthiopentene dioxygenase: IVG45_15755.
  S-Inosyl-L-homocysteine => S-Adenosyl-L-homocysteine. S-Adenosyl-L-homocysteine + H2O <=> S-Inosyl-L-homocysteine + Ammonia (R00193, EC 3.5.4.28). Catalysed by 5-methylthioadenosine/S-adenosylhomocysteine deaminase: IVG45_07970.
  L-Homoserine => O-Acetyl-L-homoserine. Acetyl-CoA + L-Homoserine <=> CoA + O-Acetyl-L-homoserine (R01776, EC 2.3.1.31). Catalysed by homoserine O-succinyltransferase/O-acetyltransferase: IVG45_13215.
  2-Oxobutanoate <=> (S)-2-Aminobutanoate. (S)-2-Aminobutanoate + 2-Oxoglutarate <=> 2-Oxobutanoate + L-Glutamate (R10991, EC 2.6.1.42). Catalysed by branched-chain amino acid aminotransferase: IVG45_04335, ilvE (IVG45_05795).
  (S)-2-Aminobutanoate => gamma-L-Glutamyl-L-2-aminobutyrate. ATP + L-Glutamate + (S)-2-Aminobutanoate <=> ADP + Orthophosphate + gamma-L-Glutamyl-L-2-aminobutyrate (R10993, EC 6.3.2.2). Catalysed by glutamate---cysteine ligase: IVG45_13785.
  O-Succinyl-L-homoserine => L-Homocysteine. O-Succinyl-L-homoserine + Hydrogen sulfide <=> L-Homocysteine + Succinate (R01288, EC 2.5.1.-). Catalysed by O-succinylhomoserine sulfhydrylase: IVG45_02480.
  3-Sulfino-L-alanine => 3-Sulfinylpyruvate. 3-Sulfino-L-alanine + 2-Oxoglutarate <=> 3-Sulfinylpyruvate + L-Glutamate (R02619, EC 2.6.1.1). Catalysed by aspartate aminotransferase: IVG45_07395.
  Mercaptopyruvate => Pyruvate. Mercaptopyruvate + Thioredoxin <=> Hydrogen sulfide + Pyruvate + Thioredoxin disulfide (R03105, EC 2.8.1.2). Catalysed by thiosulfate/3-mercaptopyruvate sulfurtransferase: IVG45_14980.
  L-Cysteine <=> Mercaptopyruvate. L-Cysteine + 2-Oxoglutarate <=> Mercaptopyruvate + Glutamate (R00896, EC 2.6.1.1). Catalysed by aspartate aminotransferase: IVG45_07395.
  L-Cysteate <=> 3-Sulfopyruvate. L-Cysteate + 2-Oxoglutarate <=> 3-Sulfopyruvate + L-Glutamate (R02433, EC 2.6.1.1). Catalysed by aspartate aminotransferase: IVG45_07395.
  L-Serine => Dehydroalanine. L-Serine <=> Dehydroalanine + H2O (R00590, EC 4.3.1.17). Catalysed by L-serine dehydratase: IVG45_16195.
  O-Phospho-L-serine <=> 3-Phosphonooxypyruvate. O-Phospho-L-serine + 2-Oxoglutarate <=> 3-Phosphonooxypyruvate + L-Glutamate (R04173, EC 2.6.1.52). Catalysed by phosphoserine aminotransferase: serC (IVG45_06275).
  3-Phosphonooxypyruvate <=> 3-Phospho-D-glycerate. 3-Phospho-D-glycerate + NAD+ <=> 3-Phosphonooxypyruvate + NADH + H+ (R01513, EC 1.1.1.95). Catalysed by D-3-phosphoglycerate dehydrogenase / 2-oxoglutarate reductase: IVG45_01845.
  O-Phospho-L-serine => L-Cysteine. O-Phospho-L-serine + Hydrogen sulfide <=> L-Cysteine + Orthophosphate (R07274, EC 2.5.1.47). Catalysed by cysteine synthase: cysK.
  O-Acetyl-L-serine => S-Sulfo-L-cysteine. O-Acetyl-L-serine + Thiosulfate <=> S-Sulfo-L-cysteine + Acetate (R03132, EC 2.5.1.144). Catalysed by S-sulfo-L-cysteine synthase (O-acetyl-L-serine-dependent): cysM (IVG45_05180).
  (2R)-3-Sulfolactate <=> 3-Sulfopyruvate. (2R)-3-Sulfolactate + NAD+ <=> 3-Sulfopyruvate + NADH + H+ (R07136, EC 1.1.1.37). Catalysed by malate dehydrogenase: IVG45_03005.

## Modules complete in this genome
  Cysteine biosynthesis, serine => cysteine (M00021)
